acetylene degradation in an organism or community that the file does not name
Subsystem of output_orthofinder_from_CFT073 (PaulineGHG/aucomana), a genome-scale metabolic model of an organism or community that the file does not name. It holds 3 reactions and 6 genes.

- ATP + acetate <-> ADP + acetyl phosphate in the cytosol. Acetate kinase, encoded by (EC042_3407) or (EC042_2537).
- phosphate + acetyl-CoA <-> acetyl phosphate + coenzyme A in the cytosol. Phosphate acetyltransferase, encoded by EC042_2538.
- ethanol + NAD+ <-> acetaldehyde + NADH + H+ in the cytosol. Alcohol dehydrogenase, propanol-preferring, encoded by (EC042_0393) or (EC042_3900) or (EC042_1611).